One subsystem of EMBL GEMs Lactobacillus plantarum WCFS1, a genome-scale metabolic model of Lactobacillus plantarum WCFS1: 9 reactions and 1 gene.
The model file names no subsystems; reactions are grouped by the subsystem or pathway that their identifiers have in BiGG, VMH, KEGG or MetaCyc, so a group may be only a fragment of its pathway.

1. FASm220
   3 H+ + (S)-Methylmalonyl-CoA + 2 NADPH + Arachidic acid -> CO2 + CoA + H2O + 2 NADP+ + Methyl behenic acid  (cytosol)
   Genes: YP_004890630.1

2. FASm240
   3 H+ + (S)-Methylmalonyl-CoA + 2 NADPH + Methyl behenic acid -> CO2 + CoA + H2O + 2 NADP+ + Dimethyl lignoceric acid  (cytosol)
   Genes: YP_004890630.1

3. FASm260
   3 H+ + (S)-Methylmalonyl-CoA + 2 NADPH + Dimethyl lignoceric acid -> CO2 + CoA + H2O + 2 NADP+ + Tri-methyl hexacosanoate  (cytosol)
   Genes: YP_004890630.1

4. FASm280
   3 H+ + (S)-Methylmalonyl-CoA + 2 NADPH + Tri-methyl hexacosanoate -> CO2 + CoA + H2O + 2 NADP+ + Tetra-methyl octacosanoate  (cytosol)
   Genes: YP_004890630.1

5. PDIMAS
   2 H+ + 2 Tetra-methyl octacosanoate + Phthiocerol A -> 2 H2O + Phthiocerol dimycocerosate A (Mtb)  (cytosol)

6. PREPTHS
   14 H+ + 2 Malonyl-CoA + 2 (S)-Methylmalonyl-CoA + 10 NADPH + Eicosanoyl-ACP (n-C20:0) -> 2 CO2 + 4 CoA + 5 H2O + 10 NADP+ + Phthiocerol precursor bound ACP  (cytosol)

7. PREPHACPH
   H2O + Phthiocerol precursor bound ACP -> Acyl carrier protein + H+ + Phthiocerol precursor  (cytosol)

8. PHTHDLS
   H+ + Phthiocerol precursor -> CO2 + Phthiodolone  (cytosol)

9. PHTHS
   S-Adenosyl-L-methionine + NADPH + Phthiodolone -> S-Adenosyl-L-homocysteine + NADP+ + Phthiocerol A  (cytosol)

Subsystem: Membrane Metabolism